Fatty Acid Degradation in Alicycliphilus denitrificans K601
Subsystem of KBase model GCF_000204645.1, a genome-scale metabolic model of Alicycliphilus denitrificans K601. It holds 5 reactions and 51 genes.
The model file names no subsystems; reactions are grouped by the subsystem or pathway that their identifiers have in BiGG, VMH, KEGG or MetaCyc, so a group may be only a fragment of its pathway.

1. (S)-3-Hydroxybutanoyl-CoA:NAD+ oxidoreductase (rxn01451_c0), EC 1.1.1.211, 1.1.1.35
   NAD + (S)-3-Hydroxybutyryl-CoA <=> NADH + H+ + Acetoacetyl-CoA  (cytosol)
   Genes: ALIDE2_RS15435 and ALIDE2_RS03170 and ALIDE2_RS20405 and ALIDE2_RS16100 and ALIDE2_RS21490 and ALIDE2_RS05770

2. Acetyl-CoA:acetyl-CoA C-acetyltransferase (rxn00178_c0), EC 2.3.1.9
   2 Acetyl-CoA <=> CoA + Acetoacetyl-CoA  (cytosol)
   Genes: (ALIDE2_RS14670 and ALIDE2_RS03175 and ALIDE2_RS21495 and ALIDE2_RS05805 and ALIDE2_RS05815 and ALIDE2_RS16095 and ALIDE2_RS20695 and ALIDE2_RS21130 and ALIDE2_RS08365 and ALIDE2_RS00660 and ALIDE2_RS12240 and ALIDE2_RS11830 and ALIDE2_RS20400) or (ALIDE2_RS00785 and ALIDE2_RS09180 and ALIDE2_RS15315 and ALIDE2_RS14670 and ALIDE2_RS21495 and ALIDE2_RS19480 and ALIDE2_RS07575 and ALIDE2_RS05815 and ALIDE2_RS16095 and ALIDE2_RS21130 and ALIDE2_RS08365 and ALIDE2_RS07465 and ALIDE2_RS12240 and ALIDE2_RS03175 and ALIDE2_RS00660 and ALIDE2_RS11830 and ALIDE2_RS20400 and ALIDE2_RS15955)

3. (S)-3-Hydroxybutanoyl-CoA 3-epimerase (rxn02345_c0), EC 5.1.2.3
   (S)-3-Hydroxybutyryl-CoA <=> (R)-3-Hydroxybutanoyl-CoA  (cytosol)
   Genes: ALIDE2_RS20405 and ALIDE2_RS21490 and ALIDE2_RS05770 and ALIDE2_RS16100

4. (S)-3-Hydroxybutanoyl-CoA hydro-lyase (rxn02167_c0), EC 4.2.1.-, 4.2.1.17, 4.2.1.55
   (S)-3-Hydroxybutyryl-CoA <=> H2O + Crotonyl-CoA  (cytosol)
   Genes: ALIDE2_RS00175 and ALIDE2_RS03185 and ALIDE2_RS18005 and ALIDE2_RS19415 and ALIDE2_RS20385 and ALIDE2_RS05770 and ALIDE2_RS21135 and ALIDE2_RS20405 and ALIDE2_RS00435 and ALIDE2_RS15440 and ALIDE2_RS07700 and ALIDE2_RS21490 and ALIDE2_RS08370 and ALIDE2_RS05750 and ALIDE2_RS05775 and ALIDE2_RS08130 and ALIDE2_RS10690 and ALIDE2_RS08165 and ALIDE2_RS07385 and ALIDE2_RS16100 and ALIDE2_RS09335 and ALIDE2_RS03170 and ALIDE2_RS09330 and ALIDE2_RS05565 and ALIDE2_RS05800 and ALIDE2_RS09265 and ALIDE2_RS00775 and ALIDE2_RS12740

5. Butanoyl-CoA:oxygen 2-oxidoreductase (rxn00872_c0), EC 1.3.3.6, 1.3.8.1, 1.3.99.-
   Crotonyl-CoA + FADH2 => FAD + H+ + Butyryl-CoA  (cytosol)
   Genes: ALIDE2_RS20710 and ALIDE2_RS15455

Genes: ALIDE2_RS15435, ALIDE2_RS03170, ALIDE2_RS20405, ALIDE2_RS16100, ALIDE2_RS21490, ALIDE2_RS05770, ALIDE2_RS14670, ALIDE2_RS03175, ALIDE2_RS21495, ALIDE2_RS05805, ALIDE2_RS05815, ALIDE2_RS16095, ALIDE2_RS20695, ALIDE2_RS21130, ALIDE2_RS08365, ALIDE2_RS00660, ALIDE2_RS12240, ALIDE2_RS11830, ALIDE2_RS20400, ALIDE2_RS00785, ALIDE2_RS09180, ALIDE2_RS15315, ALIDE2_RS19480, ALIDE2_RS07575, ALIDE2_RS07465, ALIDE2_RS15955, ALIDE2_RS20710, ALIDE2_RS15455, ALIDE2_RS00175, ALIDE2_RS03185, ALIDE2_RS18005, ALIDE2_RS19415, ALIDE2_RS20385, ALIDE2_RS21135, ALIDE2_RS00435, ALIDE2_RS15440, ALIDE2_RS07700, ALIDE2_RS08370, ALIDE2_RS05750, ALIDE2_RS05775, ALIDE2_RS08130, ALIDE2_RS10690, ALIDE2_RS08165, ALIDE2_RS07385, ALIDE2_RS09335, ALIDE2_RS09330, ALIDE2_RS05565, ALIDE2_RS05800, ALIDE2_RS09265, ALIDE2_RS00775, ALIDE2_RS12740